Pentose phosphate pathway in Acinetobacter baumannii Naval 113
Subsystem of AGORA2 Acinetobacter baumannii Naval 113, a genome-scale metabolic model of Acinetobacter baumannii Naval 113, version 2.01. It holds 16 reactions and 14 genes.

1. Deoxyribokinase (DRBK), EC 2.7.1.15
   ATP + 2-deoxy-D-ribose => 2-deoxy-D-ribose 5-phosphate(2-) + ADP + proton  (cytosol)
   Genes: ACINNAV113_RS22395

2. Sedoheptulose 1,7-bisphosphate D-glyceraldehyde-3-phosphate-lyase (FBA3), EC 4.1.2.13
   Sedoheptulose 1,7-bisphosphate <=> Dihydroxyacetone phosphate + D-Erythrose 4-phosphate  (cytosol)
   Genes: ACINNAV113_RS08000

3. Transaldolase (TALA), EC 2.2.1.2
   Glyceraldehyde 3-phosphate + Sedoheptulose 7-phosphate <=> D-Erythrose 4-phosphate + D-Fructose 6-phosphate  (cytosol)
   Genes: 903920.3.24_41.peg

4. Transketolase (TKT2), EC 2.2.1.1
   D-Erythrose 4-phosphate + D-xylulose 5-phosphate(2-) <=> D-Fructose 6-phosphate + Glyceraldehyde 3-phosphate  (cytosol)
   Genes: 903920.3.1270_43.peg or 903920.3.1271_44.peg or 903920.3.553_42.peg

5. 2-dehydro-3-deoxy-D-gluconate-6-phosphate (EDA_R), EC 4.1.2.14
   2-Dehydro-3-deoxy-D-gluconate 6-phosphate <=> Glyceraldehyde 3-phosphate + Pyruvate  (cytosol)
   Genes: 903920.3.393_1.peg

6. Transketolase (TKT1), EC 2.2.1.1
   alpha-D-Ribose 5-phosphate + D-xylulose 5-phosphate(2-) <=> Glyceraldehyde 3-phosphate + Sedoheptulose 7-phosphate  (cytosol)
   Genes: 903920.3.1270_43.peg or 903920.3.1271_44.peg or 903920.3.553_42.peg

7. Glucose dehydrogenase (ubiquinone-8 as acceptor), periplasmatic (GLCDepp)
   D-glucose [periplasm] + Water [periplasm] + Ubiquinone-8 [cytosol] => D-gluconate [periplasm] + proton [periplasm] + Ubiquinol-8 [cytosol]

8. gluconokinase (GNK), EC 2.7.1.12
   ATP + D-gluconate => 6-Phospho-D-gluconate + ADP + proton  (cytosol)
   Genes: ACINNAV113_RS07105

9. 6-phosphogluconate dehydratase (EDD), EC 4.2.1.12
   6-Phospho-D-gluconate => 2-Dehydro-3-deoxy-D-gluconate 6-phosphate + Water  (cytosol)
   Genes: 903920.3.392_2.peg

10. beta-D-Glucose:quinone 1-oxoreductase (menaquinone) (GNOXmq)
   beta D-glucose + Menaquinone 8 <=> Gluconolactone + Menaquinol 8  (cytosol)
   Genes: 903920.3.1793_17.peg

11. beta-D-Glucose:quinone 1-oxoreductase (ubiquinone), irreversible (GNOXuqi)
   beta D-glucose + Ubiquinone-8 => Gluconolactone + Ubiquinol-8  (cytosol)
   Genes: 903920.3.1793_17.peg

12. Phosphopentomutase (PPM), EC 5.4.2.-, 5.4.2.2, 5.4.2.7
   alpha-D-Ribose 1-phosphate <=> alpha-D-Ribose 5-phosphate  (cytosol)

13. Phosphoribosylpyrophosphate Synthetase (PRPPS), EC 2.7.6.1
   ATP + alpha-D-Ribose 5-phosphate <=> AMP + proton + 5-Phospho-alpha-D-ribose 1-diphosphate  (cytosol)
   Genes: ACINNAV113_RS12075 or ACINNAV113_RS09230

14. Ribose-5-Phosphate Isomerase (RPI), EC 5.3.1.6
   alpha-D-Ribose 5-phosphate <=> D-ribulose 5-phosphate(2-)  (cytosol)
   Genes: 903920.3.3489_39.peg

15. Ribulose 5-Phosphate 3-Epimerase (RPE), EC 5.1.3.1
   D-ribulose 5-phosphate(2-) <=> D-xylulose 5-phosphate(2-)  (cytosol)
   Genes: ACINNAV113_RS12775

16. Ribokinase (RBK), EC 2.7.1.15
   ATP + D-ribose => ADP + proton + alpha-D-Ribose 5-phosphate  (cytosol)
   Genes: ACINNAV113_RS22395

Genes: ACINNAV113_RS22395, 903920.3.393_1.peg, 903920.3.392_2.peg, ACINNAV113_RS08000, ACINNAV113_RS07105, 903920.3.1793_17.peg, ACINNAV113_RS12075, ACINNAV113_RS09230, ACINNAV113_RS12775, 903920.3.3489_39.peg, 903920.3.24_41.peg, 903920.3.1270_43.peg, 903920.3.1271_44.peg, 903920.3.553_42.peg